Biosynthesis of cofactors - Kribbella sp. CA-293567
KEGG pathway kri01240
Organism: Kribbella sp. CA-293567 (Prokaryotes > Bacteria > Actinomycetota > Kribbella)
Projected from a reference pathway through KEGG orthologs, so not all of it need apply to this organism.
Only part of this genome's gene assignments is listed here.
Class: Pathway map

## Biotin biosynthesis, pimeloyl-ACP/CoA => biotin (module M00123, complete in this genome)
1. Pimeloyl-[acyl-carrier protein] => 8-Amino-7-oxononanoate. Pimeloyl-[acyl-carrier protein] + L-Alanine <=> 8-Amino-7-oxononanoate + Acyl-carrier protein + CO2 (R10124, EC 2.3.1.47). Catalysed by 8-amino-7-oxononanoate synthase: OX958_06735.
2. New starting compound: Pimeloyl-CoA => 8-Amino-7-oxononanoate. Pimeloyl-CoA + L-Alanine <=> 8-Amino-7-oxononanoate + CoA + CO2 (R03210, EC 2.3.1.47). Catalysed by 8-amino-7-oxononanoate synthase: OX958_06735.
3. 8-Amino-7-oxononanoate => 7,8-Diaminononanoate. S-Adenosyl-L-methionine + 8-Amino-7-oxononanoate <=> S-Adenosyl-4-methylthio-2-oxobutanoate + 7,8-Diaminononanoate (R03231, EC 2.6.1.62). Catalysed by adenosylmethionine---8-amino-7-oxononanoate aminotransferase: bioA (OX958_06730).
4. 7,8-Diaminononanoate => Dethiobiotin. ATP + 7,8-Diaminononanoate + CO2 <=> ADP + Orthophosphate + Dethiobiotin (R03182, EC 6.3.3.3). Catalysed by dethiobiotin synthetase: bioD (OX958_06740).
5. Dethiobiotin => Biotin. Dethiobiotin + Sulfur donor + 2 S-Adenosyl-L-methionine + 2 e- + 2 H+ <=> Biotin + 2 L-Methionine + 2 5'-Deoxyadenosine (R01078, EC 2.8.1.6). Catalysed by biotin synthase: bioB (OX958_06695).

## Lipoic acid biosynthesis, plants and bacteria, octanoyl-ACP => dihydrolipoyl-E2/H (module M00881, complete in this genome)
1. Octanoyl-[acp] => [Lipoyl-carrier protein E2]-N6-octanoyl-L-lysine. Octanoyl-[acp] + Lipoyl-carrier protein E2 <=> [Lipoyl-carrier protein E2]-N6-octanoyl-L-lysine + Acyl-carrier protein (R12427, EC 2.3.1.181). Catalysed by lipoyl(octanoyl) transferase: lipB (OX958_22595).
2. [Lipoyl-carrier protein E2]-N6-octanoyl-L-lysine => Enzyme N6-(dihydrolipoyl)lysine. [Lipoyl-carrier protein E2]-N6-octanoyl-L-lysine + [Fe-S] cluster scaffold protein carrying a [4Fe-4S]2+ cluster + 2 S-Adenosyl-L-methionine + 2 Reduced [2Fe-2S] ferredoxin + 8 H+ <=> Enzyme N6-(dihydrolipoyl)lysine + [Fe-S] cluster scaffold protein + 2 Hydrogen sulfide + 4 Fe2+ + 2 L-Methionine + 2 5'-Deoxyadenosine + 2 Oxidized [2Fe-2S] ferredoxin (R12423, EC 2.8.1.8). Catalysed by lipoyl synthase: lipA (OX958_22630), lipA (OX958_31290).
3. From the substrate of step 1: Octanoyl-[acp] => [Glycine cleavage system H]-N6-octanoyl-L-lysine. Octanoyl-[acp] + Glycine cleavage system H <=> [Glycine cleavage system H]-N6-octanoyl-L-lysine + Acyl-carrier protein (R12428, EC 2.3.1.181). Catalysed by lipoyl(octanoyl) transferase: lipB.
4. [Glycine cleavage system H]-N6-octanoyl-L-lysine => Dihydrolipoylprotein. [Glycine cleavage system H]-N6-octanoyl-L-lysine + [Fe-S] cluster scaffold protein carrying a [4Fe-4S]2+ cluster + 2 S-Adenosyl-L-methionine + 2 Reduced [2Fe-2S] ferredoxin + 8 H+ <=> Dihydrolipoylprotein + [Fe-S] cluster scaffold protein + 2 Hydrogen sulfide + 4 Fe2+ + 2 L-Methionine + 2 5'-Deoxyadenosine + 2 Oxidized [2Fe-2S] ferredoxin (R12424, EC 2.8.1.8). Catalysed by lipoyl synthase: lipA.

## Coenzyme A biosynthesis, pantothenate => CoA (module M00120, complete in this genome)
1. Pantothenate => D-4'-Phosphopantothenate. ATP + Pantothenate <=> ADP + D-4'-Phosphopantothenate (R03018, EC 2.7.1.33). Catalysed by type I pantothenate kinase: coaA (OX958_06540).
2. D-4'-Phosphopantothenate => (R)-4'-Phosphopantothenoyl-L-cysteine. Reaction R04230 or R04231.
3. (R)-4'-Phosphopantothenoyl-L-cysteine => Pantetheine 4'-phosphate. Reaction R03269.
4. Pantetheine 4'-phosphate => Dephospho-CoA. ATP + Pantetheine 4'-phosphate <=> Diphosphate + Dephospho-CoA (R03035, EC 2.7.7.3). Catalysed by pantetheine-phosphate adenylyltransferase: coaD (OX958_12775).
5. Dephospho-CoA => CoA. ATP + Dephospho-CoA <=> ADP + CoA (R00130, EC 2.7.1.24). Catalysed by dephospho-CoA kinase: coaE (OX958_20530).

## Adenine ribonucleotide biosynthesis, IMP => ADP,ATP (module M00049, complete in this genome)
1. IMP => N6-(1,2-Dicarboxyethyl)-AMP. Reaction R01135.
2. N6-(1,2-Dicarboxyethyl)-AMP => AMP. N6-(1,2-Dicarboxyethyl)-AMP <=> Fumarate + AMP (R01083, EC 4.3.2.2). Catalysed by adenylosuccinate lyase: purB (OX958_03715), purB (OX958_31375).
3. AMP => ADP. Reaction R00127 or R00333.
4. ADP => ATP. ATP + NDP <=> ADP + Nucleoside triphosphate (R00331, EC 2.7.4.6). Catalysed by nucleoside-diphosphate kinase: ndk (OX958_25205).

## Heme biosynthesis, plants and bacteria, glutamate => heme (module M00121, partly present)
1. L-Glutamate => L-Glutamyl-tRNA(Glu). tRNA(Glu) + L-Glutamate + ATP <=> L-Glutamyl-tRNA(Glu) + Diphosphate + AMP (R05578, EC 6.1.1.17). Catalysed by glutamyl-tRNA synthetase: gltX (OX958_12430).
2. L-Glutamyl-tRNA(Glu) => (S)-4-Amino-5-oxopentanoate. Reaction R04109.
3. (S)-4-Amino-5-oxopentanoate => 5-Aminolevulinate. 5-Aminolevulinate <=> (S)-4-Amino-5-oxopentanoate (R02272, EC 5.4.3.8). Catalysed by glutamate-1-semialdehyde 2,1-aminomutase: hemL (OX958_05225).
4. 5-Aminolevulinate => Porphobilinogen. 2 5-Aminolevulinate <=> Porphobilinogen + 2 H2O (R00036, EC 4.2.1.24). Catalysed by porphobilinogen synthase: hemB (OX958_05075).
5. Porphobilinogen => Hydroxymethylbilane. 4 Porphobilinogen + H2O <=> Hydroxymethylbilane + 4 Ammonia (R00084, EC 2.5.1.61). Catalysed by hydroxymethylbilane synthase: hemC (OX958_05065).
6. Hydroxymethylbilane => Uroporphyrinogen III. Reaction R03165.
7. Uroporphyrinogen III => Coproporphyrinogen III. Uroporphyrinogen III <=> Coproporphyrinogen III + 4 CO2 (R03197, EC 4.1.1.37). Catalysed by uroporphyrinogen decarboxylase: hemE (OX958_19765).
8. Coproporphyrinogen III => Protoporphyrinogen IX. Reaction R03220 or R06895.
9. Protoporphyrinogen IX => Protoporphyrin. Protoporphyrinogen IX + 3 Oxygen <=> Protoporphyrin + 3 Hydrogen peroxide (R03222, EC 1.3.3.4). Catalysed by protoporphyrinogen/coproporphyrinogen III oxidase: hemG (OX958_19760).
10. Protoporphyrin => Heme. Reaction R00310.

## Siroheme biosynthesis, glutamyl-tRNA => siroheme (module M00846, partly present)
1. L-Glutamyl-tRNA(Glu) => (S)-4-Amino-5-oxopentanoate. Reaction R04109.
2. (S)-4-Amino-5-oxopentanoate => 5-Aminolevulinate. Reaction R02272 (hemL), as in step 3 of module M00121.
3. 5-Aminolevulinate => Porphobilinogen. Reaction R00036 (hemB), as in step 4 of module M00121.
4. Porphobilinogen => Hydroxymethylbilane. Reaction R00084 (hemC), as in step 5 of module M00121.
5. Hydroxymethylbilane => Uroporphyrinogen III. Reaction R03165.
6. Uroporphyrinogen III => Precorrin 2. 2 S-Adenosyl-L-methionine + Uroporphyrinogen III <=> 2 S-Adenosyl-L-homocysteine + Precorrin 2 (R03194, EC 2.1.1.107). Catalysed by uroporphyrin-III C-methyltransferase / precorrin-2 dehydrogenase / sirohydrochlorin ferrochelatase: cobA (OX958_19480).
7. Precorrin 2 => Sirohydrochlorin. Precorrin 2 + NAD+ <=> Sirohydrochlorin + NADH + H+ (R03947, EC 1.3.1.76). Catalysed by uroporphyrin-III C-methyltransferase / precorrin-2 dehydrogenase / sirohydrochlorin ferrochelatase: cobA.
8. Sirohydrochlorin => Siroheme. Siroheme + 2 H+ <=> Fe2+ + Sirohydrochlorin (R02864, EC 4.99.1.4). Catalysed by uroporphyrin-III C-methyltransferase / precorrin-2 dehydrogenase / sirohydrochlorin ferrochelatase: cobA.

## Heme biosynthesis, bacteria, glutamyl-tRNA => coproporphyrin III => heme (module M00926, partly present)
1. L-Glutamyl-tRNA(Glu) => (S)-4-Amino-5-oxopentanoate. Reaction R04109.
2. (S)-4-Amino-5-oxopentanoate => 5-Aminolevulinate. Reaction R02272 (hemL), as in step 3 of module M00121.
3. 5-Aminolevulinate => Porphobilinogen. Reaction R00036 (hemB), as in step 4 of module M00121.
4. Porphobilinogen => Hydroxymethylbilane. Reaction R00084 (hemC), as in step 5 of module M00121.
5. Hydroxymethylbilane => Uroporphyrinogen III. Reaction R03165.
6. Uroporphyrinogen III => Coproporphyrinogen III. Reaction R03197 (hemE), as in step 7 of module M00121.
7. Coproporphyrinogen III => Coproporphyrin III. Coproporphyrinogen III + 3 Oxygen <=> Coproporphyrin III + 3 Hydrogen peroxide (R04178, EC 1.3.3.15). Catalysed by protoporphyrinogen/coproporphyrinogen III oxidase: hemG.
8. Coproporphyrin III => Fe-coproporphyrin III. Reaction R11329.
9. Fe-coproporphyrin III => Heme. Fe-coproporphyrin III + 2 Hydrogen peroxide <=> Heme + 2 CO2 + 4 H2O (R11522, EC 1.3.98.5). Catalysed by hydrogen peroxide-dependent heme synthase: OX958_19755.

## NAD biosynthesis, tryptophan => quinolinate => NAD (module M00912, partly present)
1. L-Tryptophan => L-Formylkynurenine. L-Tryptophan + Oxygen <=> L-Formylkynurenine (R00678, EC 1.13.11.11). Catalysed by tryptophan 2,3-dioxygenase: OX958_14100.
2. L-Formylkynurenine => L-Kynurenine. Reaction R01959.
3. L-Kynurenine => 3-Hydroxy-L-kynurenine. Reaction R01960.
4. 3-Hydroxy-L-kynurenine => 3-Hydroxyanthranilate. 3-Hydroxy-L-kynurenine + H2O <=> 3-Hydroxyanthranilate + L-Alanine (R02668, EC 3.7.1.3). Catalysed by kynureninase: kynU (OX958_09365).
5. 3-Hydroxyanthranilate => 2-Amino-3-carboxymuconate semialdehyde. Reaction R02665.
6. 2-Amino-3-carboxymuconate semialdehyde => Quinolinate. Quinolinate + H2O <=> 2-Amino-3-carboxymuconate semialdehyde (R04293). Non-enzymatic.
7. Quinolinate => Nicotinate D-ribonucleotide. Nicotinate D-ribonucleotide + Diphosphate + CO2 <=> Quinolinate + 5-Phospho-alpha-D-ribose 1-diphosphate (R03348, EC 2.4.2.19). Catalysed by nicotinate-nucleotide pyrophosphorylase (carboxylating): nadC (OX958_04745).
8. Nicotinate D-ribonucleotide => Deamino-NAD+. ATP + Nicotinate D-ribonucleotide <=> Diphosphate + Deamino-NAD+ (R03005, EC 2.7.7.18). Catalysed by nicotinate-nucleotide adenylyltransferase: nadD (OX958_25035).
9. Deamino-NAD+ => NAD+. ATP + Deamino-NAD+ + Ammonia <=> AMP + Diphosphate + NAD+ (R00189, EC 6.3.1.5). Catalysed by NAD+ synthase: nadE (OX958_34460).

## Thiamine biosynthesis, prokaryotes, AIR (+ DXP/glycine) => TMP/TPP (module M00895, partly present)
1. Sulfur-carrier protein => Adenylyl-[sulfur-carrier protein]. Reaction R07459.
2. Adenylyl-[sulfur-carrier protein] => Thiocarboxy-[sulfur-carrier protein]. Reaction R07461.
3. New starting compound: Glycine => Iminoglycine. Glycine + Oxygen <=> Iminoglycine + Hydrogen peroxide (R07463, EC 1.4.3.19). Catalysed by glycine oxidase: thiO (OX958_21830).
4. 1-Deoxy-D-xylulose 5-phosphate + Iminoglycine + Thiocarboxy-[sulfur-carrier protein] => 2-[(2R,5Z)-2-Carboxy-4-methylthiazol-5(2H)-ylidene]ethyl phosphate. 1-Deoxy-D-xylulose 5-phosphate + Iminoglycine + Thiocarboxy-[sulfur-carrier protein] <=> 2-[(2R,5Z)-2-Carboxy-4-methylthiazol-5(2H)-ylidene]ethyl phosphate + Sulfur-carrier protein + 2 H2O (R10247, EC 2.8.1.10). Catalysed by thiazole synthase: OX958_21840.
5. 2-[(2R,5Z)-2-Carboxy-4-methylthiazol-5(2H)-ylidene]ethyl phosphate => 2-(2-Carboxy-4-methylthiazol-5-yl)ethyl phosphate. Reaction R09977.
6. New starting compound: Aminoimidazole ribotide => 4-Amino-2-methyl-5-(phosphooxymethyl)pyrimidine. Aminoimidazole ribotide + S-Adenosyl-L-methionine <=> 4-Amino-2-methyl-5-(phosphooxymethyl)pyrimidine + 5'-Deoxyadenosine + L-Methionine + Formate + CO (R03472, EC 4.1.99.17). Catalysed by phosphomethylpyrimidine synthase: thiC (OX958_32245).
7. 4-Amino-2-methyl-5-(phosphooxymethyl)pyrimidine => 4-Amino-5-hydroxymethyl-2-methylpyrimidine diphosphate. ATP + 4-Amino-2-methyl-5-(phosphooxymethyl)pyrimidine <=> ADP + 4-Amino-5-hydroxymethyl-2-methylpyrimidine diphosphate (R04509, EC 2.7.4.7). Catalysed by hydroxymethylpyrimidine/phosphomethylpyrimidine kinase: thiD (OX958_12705).
8. 4-Amino-5-hydroxymethyl-2-methylpyrimidine diphosphate + 2-(2-Carboxy-4-methylthiazol-5-yl)ethyl phosphate => Thiamin monophosphate. 4-Amino-5-hydroxymethyl-2-methylpyrimidine diphosphate + 2-(2-Carboxy-4-methylthiazol-5-yl)ethyl phosphate <=> Thiamin monophosphate + Diphosphate + CO2 (R10712, EC 2.5.1.3). Catalysed by thiamine-phosphate pyrophosphorylase: thiE (OX958_21825).
9. Thiamin monophosphate => Thiamin diphosphate. Reaction R00617.

## Pyrimidine ribonucleotide biosynthesis, UMP => UDP/UTP,CDP/CTP (module M00052, partly present)
1. UMP <=> UDP. ATP + UMP <=> ADP + UDP (R00158, EC 2.7.4.22). Catalysed by uridylate kinase: pyrH (OX958_13140), pyrH (OX958_18340).
2. UDP <=> UTP. ATP + UDP <=> ADP + UTP (R00156, EC 2.7.4.6). Catalysed by nucleoside-diphosphate kinase: ndk.
3. UTP => CTP. Reaction R00571 or R00573.
4. CTP <=> CDP. ATP + CDP <=> ADP + CTP (R00570, EC 2.7.4.6). Catalysed by nucleoside-diphosphate kinase: ndk.

## Pantothenate biosynthesis, 2-oxoisovalerate/spermine => pantothenate (module M00913, partly present)
1. 3-Methyl-2-oxobutanoic acid => 2-Dehydropantoate. 5,10-Methylenetetrahydrofolate + 3-Methyl-2-oxobutanoic acid + H2O <=> Tetrahydrofolate + 2-Dehydropantoate (R01226, EC 2.1.2.11). Catalysed by 3-methyl-2-oxobutanoate hydroxymethyltransferase: panB (OX958_22960).
2. 2-Dehydropantoate => (R)-Pantoate. Reaction R02472.
3. New starting compound: Spermine => 3-Aminopropanal. Reaction R09076.
4. 3-Aminopropanal => beta-Alanine. 3-Aminopropanal + NAD+ + H2O <=> beta-Alanine + NADH + H+ (R00904, EC 1.2.1.3). Catalysed by aldehyde dehydrogenase (NAD+): OX958_29580.
5. (R)-Pantoate + beta-Alanine => Pantothenate. ATP + (R)-Pantoate + beta-Alanine <=> AMP + Diphosphate + Pantothenate (R02473, EC 6.3.2.1). Catalysed by pantoate--beta-alanine ligase: panC (OX958_04735).

## Further reactions
- Cobalt-precorrin 4 => Cobalt-precorrin 5A. Cobalt-precorrin 4 + S-Adenosyl-L-methionine <=> Cobalt-precorrin 5A + S-Adenosyl-L-homocysteine (R05810, EC 2.1.1.271). Catalysed by precorrin-4/cobalt-precorrin-4 C11-methyltransferase: cobM (OX958_10785).
- Cobalt-dihydro-precorrin 6 => Cobalt-precorrin 7. Cobalt-dihydro-precorrin 6 + S-Adenosyl-L-methionine <=> Cobalt-precorrin 7 + S-Adenosyl-L-homocysteine + CO2 (R07774, EC 2.1.1.196). Catalysed by precorrin-6B C5,15-methyltransferase / cobalt-precorrin-6B C5,C15-methyltransferase: cbiE (OX958_10780).
- Cobalt-precorrin 7 => Cobalt-precorrin 8. Cobalt-precorrin 7 + S-Adenosyl-L-methionine <=> Cobalt-precorrin 8 + S-Adenosyl-L-homocysteine (R07775, EC 2.1.1.289). Catalysed by precorrin-6B C5,15-methyltransferase / cobalt-precorrin-6B C5,C15-methyltransferase: cbiE.
- Cobalt-precorrin 8 <=> Cobyrinate (R05814, EC 5.4.99.60). Catalysed by precorrin-8X/cobalt-precorrin-8 methylmutase: OX958_11395.
- Isochorismate => 2-Succinyl-5-enolpyruvyl-6-hydroxy-3-cyclohexene-1-carboxylate. Isochorismate + 2-Oxoglutarate <=> 2-Succinyl-5-enolpyruvyl-6-hydroxy-3-cyclohexene-1-carboxylate + CO2 (R08165, EC 2.2.1.9). Catalysed by 2-succinyl-5-enolpyruvyl-6-hydroxy-3-cyclohexene-1-carboxylate synthase: menD (OX958_05320).
- 2-Succinylbenzoyl-CoA => 1,4-Dihydroxy-2-naphthoyl-CoA. 2-Succinylbenzoyl-CoA <=> 1,4-Dihydroxy-2-naphthoyl-CoA + H2O (R07263, EC 4.1.3.36). Catalysed by naphthoate synthase: OX958_34945.
- Precorrin 4 => Precorrin 5. S-Adenosyl-L-methionine + Precorrin 4 <=> S-Adenosyl-L-homocysteine + Precorrin 5 (R05181, EC 2.1.1.133). Catalysed by precorrin-4/cobalt-precorrin-4 C11-methyltransferase: cobM.
- Precorrin 5 => Precorrin 6X. Precorrin 6X + Acetate + S-Adenosyl-L-homocysteine <=> Precorrin 5 + S-Adenosyl-L-methionine + H2O (R05219, EC 2.1.1.152). Catalysed by precorrin-6A synthase: cobF (OX958_11420).
- Precorrin 6Y => Precorrin 8X. 2 S-Adenosyl-L-methionine + Precorrin 6Y <=> 2 S-Adenosyl-L-homocysteine + Precorrin 8X + CO2 (R05149, EC 2.1.1.132). Catalysed by precorrin-6B C5,15-methyltransferase / cobalt-precorrin-6B C5,C15-methyltransferase: cbiE.
- Precorrin 8X <=> Hydrogenobyrinate (R05177, EC 5.4.99.61). Catalysed by precorrin-8X/cobalt-precorrin-8 methylmutase: OX958_11395.
- Hydrogenobyrinate a,c diamide => Cob(II)yrinate a,c diamide. Hydrogenobyrinate a,c diamide + Cobalt ion + ATP + H2O <=> Cob(II)yrinate a,c diamide + Orthophosphate + ADP + H+ (R05227, EC 6.6.1.2). Catalysed by cobaltochelatase CobN: cobN (OX958_20430).
- Malonyl-[acp] methyl ester => 3-Ketoglutaryl-[acp] methyl ester. Malonyl-[acp] methyl ester + Malonyl-[acyl-carrier protein] <=> 3-Ketoglutaryl-[acp] methyl ester + CO2 + Acyl-carrier protein (R10115, EC 2.3.1.179). Catalysed by 3-oxoacyl-[acyl-carrier-protein] synthase II: OX958_23215.
- 3-Ketoglutaryl-[acp] methyl ester => 3-Hydroxyglutaryl-[acp] methyl ester. 3-Ketoglutaryl-[acp] methyl ester + NADPH + H+ <=> 3-Hydroxyglutaryl-[acp] methyl ester + NADP+ (R10116, EC 1.1.1.100). Catalysed by 3-oxoacyl-[acyl-carrier protein] reductase: OX958_18010, fabG (OX958_25500).
- Glutaryl-[acp] methyl ester => 3-Ketopimeloyl-[acp] methyl ester. Glutaryl-[acp] methyl ester + Malonyl-[acyl-carrier protein] <=> 3-Ketopimeloyl-[acp] methyl ester + CO2 + Acyl-carrier protein (R10119, EC 2.3.1.179). Catalysed by 3-oxoacyl-[acyl-carrier-protein] synthase II: OX958_23215.
- 3-Ketopimeloyl-[acp] methyl ester => 3-Hydroxypimeloyl-[acp] methyl ester. 3-Ketopimeloyl-[acp] methyl ester + NADPH + H+ <=> 3-Hydroxypimeloyl-[acp] methyl ester + NADP+ (R10120, EC 1.1.1.100). Catalysed by 3-oxoacyl-[acyl-carrier protein] reductase: OX958_18010, fabG.
- 2,5-Diamino-6-(5-phospho-D-ribosylamino)pyrimidin-4(3H)-one => 5-Amino-6-(5'-phosphoribosylamino)uracil. 2,5-Diamino-6-(5-phospho-D-ribosylamino)pyrimidin-4(3H)-one + H2O <=> 5-Amino-6-(5'-phosphoribosylamino)uracil + Ammonia (R03459, EC 3.5.4.26). Catalysed by diaminohydroxyphosphoribosylaminopyrimidine deaminase / 5-amino-6-(5-phosphoribosylamino)uracil reductase: ribD (OX958_10835).
- 5-Amino-6-(5'-phosphoribosylamino)uracil => 5-Amino-6-(5'-phospho-D-ribitylamino)uracil. 5-Amino-6-(5'-phospho-D-ribitylamino)uracil + NADP+ <=> 5-Amino-6-(5'-phosphoribosylamino)uracil + NADPH + H+ (R03458, EC 1.1.1.193). Catalysed by diaminohydroxyphosphoribosylaminopyrimidine deaminase / 5-amino-6-(5-phosphoribosylamino)uracil reductase: ribD.
- 5-Amino-6-(1-D-ribitylamino)uracil + L-3,4-Dihydroxybutan-2-one 4-phosphate => 6,7-Dimethyl-8-(D-ribityl)lumazine. 5-Amino-6-(1-D-ribitylamino)uracil + L-3,4-Dihydroxybutan-2-one 4-phosphate <=> 6,7-Dimethyl-8-(D-ribityl)lumazine + 2 H2O + Orthophosphate (R04457, EC 2.5.1.78). Catalysed by 6,7-dimethyl-8-ribityllumazine synthase: ribH (OX958_10855).
- Cob(II)yrinate a,c diamide => Adenosyl cobyrinate a,c diamide. 2 ATP + 2 Cob(II)yrinate a,c diamide + [Reduced NADPH---hemoprotein reductase] <=> 2 Triphosphate + 2 Adenosyl cobyrinate a,c diamide + [Oxidized NADPH---hemoprotein reductase] (R12184, EC 2.5.1.17). Catalysed by cob(I)alamin adenosyltransferase: cobO (OX958_20410).
- D-Fructose 6-phosphate => D-Mannose 6-phosphate. D-Mannose 6-phosphate <=> D-Fructose 6-phosphate (R00772, EC 5.3.1.8). Catalysed by mannose-6-phosphate isomerase: manA (OX958_28880).
- 7,8-Dihydroneopterin => 6-(Hydroxymethyl)-7,8-dihydropterin. 7,8-Dihydroneopterin <=> Glycolaldehyde + 6-(Hydroxymethyl)-7,8-dihydropterin (R03504, EC 4.1.2.25). Catalysed by 7,8-dihydroneopterin aldolase/epimerase/oxygenase: folB (OX958_04685).
- 6-(Hydroxymethyl)-7,8-dihydropterin => Dihydropteroate. 6-(Hydroxymethyl)-7,8-dihydropterin + 4-Aminobenzoate <=> Dihydropteroate + H2O (R03066, EC 2.5.1.15). Catalysed by dihydropteroate synthase: folP (OX958_04675).
- 6-Hydroxymethyl-7,8-dihydropterin diphosphate => Dihydropteroate. 6-Hydroxymethyl-7,8-dihydropterin diphosphate + 4-Aminobenzoate <=> Diphosphate + Dihydropteroate (R03067, EC 2.5.1.15). Catalysed by dihydropteroate synthase: folP.
- L-Gulonate => L-Gulono-1,4-lactone. L-Gulono-1,4-lactone + H2O <=> L-Gulonate (R02933, EC 3.1.1.17). Catalysed by gluconolactonase: OX958_29470.
- 2-Oxo-3-hydroxy-4-phosphobutanoate <=> O-Phospho-4-hydroxy-L-threonine. O-Phospho-4-hydroxy-L-threonine + 2-Oxoglutarate <=> 2-Oxo-3-hydroxy-4-phosphobutanoate + L-Glutamate (R05085, EC 2.6.1.52). Catalysed by phosphoserine aminotransferase: serC (OX958_07385).
- Pyridoxine phosphate => Pyridoxal phosphate. Pyridoxine phosphate + Oxygen <=> Hydrogen peroxide + Pyridoxal phosphate (R00278, EC 1.4.3.5). Catalysed by pyridoxamine 5'-phosphate oxidase: pdxH (OX958_07405).
- L-Glutamine => Carbamoyl phosphate. 2 ATP + L-Glutamine + HCO3- + H2O <=> 2 ADP + Orthophosphate + L-Glutamate + Carbamoyl phosphate (R00575, EC 6.3.5.5). Catalysed by carbamoyl-phosphate synthase large subunit: carB (OX958_14935); carbamoyl-phosphate synthase small subunit: carA (OX958_14930).
- Orotate + 5-Phospho-alpha-D-ribose 1-diphosphate => Orotidine 5'-phosphate. Orotidine 5'-phosphate + Diphosphate <=> Orotate + 5-Phospho-alpha-D-ribose 1-diphosphate (R01870, EC 2.4.2.10). Catalysed by orotate phosphoribosyltransferase: pyrE (OX958_03495), pyrE (OX958_13915).
- Orotidine 5'-phosphate => UMP. Orotidine 5'-phosphate <=> UMP + CO2 (R00965, EC 4.1.1.23). Catalysed by orotidine-5'-phosphate decarboxylase: pyrF (OX958_14945).
- (2S)-2-Phospholactate => (2S)-Lactyl-2-diphospho-5'-guanosine. (2S)-2-Phospholactate + GTP <=> (2S)-Lactyl-2-diphospho-5'-guanosine + Diphosphate (R09397, EC 2.7.7.68). Catalysed by 2-phospho-L-lactate/phosphoenolpyruvate guanylyltransferase: cofC (OX958_12485).
- (2S)-Lactyl-2-diphospho-5'-guanosine + 7,8-Didemethyl-8-hydroxy-5-deazariboflavin => Coenzyme F420-0. 7,8-Didemethyl-8-hydroxy-5-deazariboflavin + (2S)-Lactyl-2-diphospho-5'-guanosine <=> Coenzyme F420-0 + GMP (R09398, EC 2.7.8.28). Catalysed by LPPG:FO 2-phospho-L-lactate transferase: cofD (OX958_28945).
- Iminoaspartate => Quinolinate. Quinolinate + 2 H2O + Orthophosphate <=> Iminoaspartate + Glycerone phosphate (R04292, EC 2.5.1.72). Catalysed by quinolinate synthase: nadA (OX958_22275).
- GTP => (8S)-3',8-Cyclo-7,8-dihydroguanosine 5'-triphosphate. GTP + S-Adenosyl-L-methionine + Reduced acceptor <=> (8S)-3',8-Cyclo-7,8-dihydroguanosine 5'-triphosphate + 5'-Deoxyadenosine + L-Methionine + Acceptor (R09394, EC 4.1.99.22). Catalysed by GTP 3',8-cyclase: moaA (OX958_19720).
- (8S)-3',8-Cyclo-7,8-dihydroguanosine 5'-triphosphate => Precursor Z. (8S)-3',8-Cyclo-7,8-dihydroguanosine 5'-triphosphate + H2O <=> Precursor Z + Diphosphate (R11372, EC 4.6.1.17). Catalysed by cyclic pyranopterin monophosphate synthase: moaC (OX958_07970).
- 8-Amino-7-(carboxyamino)nonanoate => Dethiobiotin. 8-Amino-7-(carboxyamino)nonanoate + ATP <=> Dethiobiotin + ADP + Orthophosphate (R12934, EC 6.3.3.3). Catalysed by dethiobiotin synthetase: bioD.
- D-Ribose 5-phosphate + D-Glyceraldehyde 3-phosphate + L-Glutamine => Pyridoxal phosphate. D-Ribose 5-phosphate + D-Glyceraldehyde 3-phosphate + L-Glutamine <=> Pyridoxal phosphate + L-Glutamate + 3 H2O + Orthophosphate (R10089, EC 4.3.3.6). Catalysed by pyridoxal 5'-phosphate synthase pdxS subunit: pdxS (OX958_14595); pyridoxal 5'-phosphate synthase pdxT subunit: pdxT (OX958_14605).
- 7,8-Dihydroneopterin 3'-triphosphate => 7,8-Dihydroneopterin. 7,8-Dihydroneopterin 3'-triphosphate + 3 H2O <=> 7,8-Dihydroneopterin + 3 Orthophosphate (R04620, EC 3.1.3.1). Catalysed by alkaline phosphatase D: OX958_19865, OX958_25245.
- 7,8-Dihydroneopterin 3'-triphosphate => Dihydroneopterin phosphate. 7,8-Dihydroneopterin 3'-triphosphate + H2O <=> Dihydroneopterin phosphate + Diphosphate (R04638, EC 3.6.1.67). Catalysed by dihydroneopterin triphosphate diphosphatase: OX958_24885.
- Chorismate => 4-Amino-4-deoxychorismate. Chorismate + L-Glutamine <=> 4-Amino-4-deoxychorismate + L-Glutamate (R01716, EC 2.6.1.85). Catalysed by para-aminobenzoate synthetase component II: OX958_01195; para-aminobenzoate synthetase: pabB (OX958_07485).
- GTP => 7,8-Dihydroneopterin 3'-triphosphate. GTP + H2O <=> 7,8-Dihydroneopterin 3'-triphosphate + Formate (R00424, EC 3.5.4.16). Catalysed by GTP cyclohydrolase IA: folE (OX958_04665).
- 7,8-Dihydroneopterin 3'-triphosphate => 6-Pyruvoyltetrahydropterin. 7,8-Dihydroneopterin 3'-triphosphate <=> 6-Pyruvoyltetrahydropterin + Triphosphate (R04286, EC 4.2.3.12). Catalysed by 6-pyruvoyltetrahydropterin/6-carboxytetrahydropterin synthase: OX958_12610.
- 4-Methyl-5-(2-phosphooxyethyl)thiazole + 4-Amino-5-hydroxymethyl-2-methylpyrimidine diphosphate => Thiamin monophosphate. 4-Amino-5-hydroxymethyl-2-methylpyrimidine diphosphate + 4-Methyl-5-(2-phosphooxyethyl)thiazole <=> Diphosphate + Thiamin monophosphate (R03223, EC 2.5.1.3). Catalysed by thiamine-phosphate pyrophosphorylase: thiE.
- 4-Amino-5-hydroxymethyl-2-methylpyrimidine => 4-Amino-2-methyl-5-(phosphooxymethyl)pyrimidine. ATP + 4-Amino-5-hydroxymethyl-2-methylpyrimidine <=> ADP + 4-Amino-2-methyl-5-(phosphooxymethyl)pyrimidine (R03471, EC 2.7.1.49). Catalysed by hydroxymethylpyrimidine/phosphomethylpyrimidine kinase: thiD.
- Enzyme N6-(dihydrolipoyl)lysine <=> Enzyme N6-(lipoyl)lysine. Enzyme N6-(dihydrolipoyl)lysine + NAD+ <=> Enzyme N6-(lipoyl)lysine + NADH + H+ (R07618, EC 1.8.1.4). Catalysed by dihydrolipoyl dehydrogenase: lpdA (OX958_18145), lpdA (OX958_22570).
- Pyridoxal <=> Pyridoxal phosphate. ATP + Pyridoxal <=> ADP + Pyridoxal phosphate (R00174, EC 2.7.1.35). Catalysed by pyridoxine kinase: pdxY (OX958_13195).
- L-Methionine => S-Adenosyl-L-methionine. Orthophosphate + Diphosphate + S-Adenosyl-L-methionine <=> ATP + L-Methionine + H2O (R00177, EC 2.5.1.6). Catalysed by S-adenosylmethionine synthetase: metK (OX958_14985).
- Cob(I)alamin => Cobamide coenzyme. ATP + Cob(I)alamin <=> Triphosphate + Cobamide coenzyme (R01492, EC 2.5.1.17). Catalysed by cob(I)alamin adenosyltransferase: cobO.
- Pyridoxine <=> Pyridoxine phosphate. ATP + Pyridoxine <=> ADP + Pyridoxine phosphate (R01909, EC 2.7.1.35). Catalysed by pyridoxine kinase: pdxY.

## Other genes on the map
- folK (OX958_04690): 2-amino-4-hydroxy-6-hydroxymethyldihydropteridine diphosphokinase [K00950; EC 2.7.6.3]

## Modules complete in this genome
- Adenine ribonucleotide biosynthesis, IMP => ADP,ATP (M00049)
- Pantothenate biosynthesis, valine/L-aspartate => pantothenate (M00119)
- Coenzyme A biosynthesis, pantothenate => CoA (M00120)
- Biotin biosynthesis, pimeloyl-ACP/CoA => biotin (M00123)
- Lipoic acid biosynthesis, plants and bacteria, octanoyl-ACP => dihydrolipoyl-E2/H (M00881)
- Pyridoxal phosphate biosynthesis, R5P + glyceraldehyde-3P + glutamine => pyridoxal-P (M00916)
